One subsystem of NausubeliERTm2 (maureencarey/paradigm), a genome-scale metabolic model of an organism or community that the file does not name: 4 reactions and 3 genes.
The model file names no subsystems; reactions are grouped by the subsystem or pathway that their identifiers have in BiGG, VMH, KEGG or MetaCyc, so a group may be only a fragment of its pathway.

1. UDP-GlcNAc:dolichyl-phosphate N-acetylglucosaminephosphotransferase
   Dolichol phosphate C15H27O4P + 2 H+ + UDP-N-acetyl-D-glucosamine → PP-Dol(-a1)GlcNAc + UMP  (cytoplasm)
   Genes: NERG_02390-t26_1-p1
   MetaNetX MNXR100195

2. Dolichyl-phosphate beta-D-mannosyltransferase
   Dolichol phosphate C15H27O4P + GDP-D-mannose → Dolichyl phosphate D mannose + GDP  (cytoplasm)
   Genes: NERG_01809-t26_1-p1
   MetaNetX MNXR97728

3. Dolichyl-phosphate beta-glucosyltransferase, EC 2.4.1.117
   Dolichol phosphate C15H27O4P + UDPglucose → Dolichyl beta-D-glucosyl phosphate + UDP  (cytoplasm)
   Genes: NERG_01809-t26_1-p1
   MetaNetX MNXR105049

4. Dolichyl-diphosphooligosaccharide-protein glycotransferase
   Asn X Ser FSLASH Thr l + PP-Dol(-a1)GlcNAc(4-b1)GlcNAc(4-b1)Man[(6-a1)Man[(6-a1)Man(2-a1)Man](3-a1)Man(2-a1)Man](3-a1)Man(2-a1)Man(2-a1)Man(3-a1)Glc(3-a1)Glc(2-a1)Glc → Asn(-b1)GlcNAc(4-b1)GlcNAc(4-b1)Man[(6-a1)Man[(6-a1)Man(2-a1)Man](3-a1)Man(2-a1)Man](3-a1)Man(2-a1)Man(2-a1)Man(3-a1)Glc(3-a1)Glc(2-a1)Glc + Dolichyl diphosphate + 3 H+  (cytoplasm)
   Genes: NERG_01425-t26_1-p1
   MetaNetX MNXR97690

Genes: NERG_02390-t26_1-p1, NERG_01809-t26_1-p1, NERG_01425-t26_1-p1

Subsystem: N-Glycan biosynthesis